1055527.3 (emmamglass/PATHGENN): Valine, leucine and isoleucine biosynthesis
Organism: Helicobacter pylori ELS37
7 reactions and 1 gene.
The model file names no subsystems; reactions are grouped by the subsystem or pathway that their identifiers have in BiGG, VMH, KEGG or MetaCyc, so a group may be only a fragment of its pathway.
Identifiers like hpe:HPELS_05095 are KEGG genes, often of other species, which seem to stand in for this genome's matching genes.

reaction | equation | compartment | EC | gene rule | PMID
(R)-2,3-Dihydroxy-3-methylbutanoate:NADP+ oxidoreductase (isomerizing) | (2S)-2-hydroxy-2-methyl-3-oxobutanoate + NADPH + H+ ⇌ (2R)-2,3-dihydroxy-3-methylbutanoate + NADP | cytosol | 1.1.1.86 | hpe:HPELS_05095 | -
(S)-2-Acetolactate methylmutase | (2S)-2-hydroxy-2-methyl-3-oxobutanoate ⇌ 2-Oxo-3-hydroxyisovalerate | cytosol | 1.1.1.86, 5.4.99.3 | hpe:HPELS_05095 | -
(R)-2,3-Dihydroxy-3-methylbutanoate:NADP+ oxidoreductase | NADP + 2,3-Dihydroxy-isovalerate ⇌ NADPH + H+ + 2-Oxo-3-hydroxyisovalerate | cytosol | 1.1.1.86 | hpe:HPELS_05095 | -
(R)-2,3-Dihydroxy-3-methylpentanoate:NADP+ oxidoreductase | 2,3-Dihydroxy-3-methylvalerate + NADP ⇌ NADPH + H+ + (R)-3-Hydroxy-3-methyl-2-oxopentanoate | cytosol | 1.1.1.86 | hpe:HPELS_05095 | -
(S)-2-Aceto-2-hydroxybutanoate:NADP+ oxidoreductase (isomerizing) | 2-Aceto-2-hydroxybutanoate ⇌ (R)-3-Hydroxy-3-methyl-2-oxopentanoate | cytosol | 1.1.1.86, 5.4.99.3 | hpe:HPELS_05095 | -
Pyruvate:2-Oxobutanoate Acetaldehydetransferase (Decarboxylating) | Pyruvate + H+ + 2-Oxobutyrate ⇌ CO2 + 2-Aceto-2-hydroxybutanoate | cytosol | 2.2.1.6 | - | -
(R)-2,3-Dihydroxy-3-methylpentanoate hydro-lyase | 2,3-Dihydroxy-3-methylvalerate → H2O + 3MOP | cytosol | 4.2.1.9 | - | -